One subsystem of KBase model GCF_000007825.1, a genome-scale metabolic model of Bacillus cereus ATCC 14579: 5 reactions and 6 genes.
The model file names no subsystems; reactions are grouped by the subsystem or pathway that their identifiers have in BiGG, VMH, KEGG or MetaCyc, so a group may be only a fragment of its pathway.

reaction | equation | compartment | EC | gene rule | PMID
3-Oxopropanoate:NAD+ oxidoreductase (decarboxylating, CoA-acetylating) | NAD + CoA + 3-Oxopropanoate <=> NADH + CO2 + Acetyl-CoA | cytosol | 1.2.1.18, 1.2.1.27 | BC2290 | -
3-Hydroxypropionyl-CoA hydro-lyase | 3-Hydroxypropanoyl-CoA <=> H2O + Acrylyl-CoA | cytosol | 4.2.1.116, 4.2.1.17 | BC4524 | -
L-aspartate 1-carboxy-lyase (beta-alanine-forming) | L-Aspartate + H+ => CO2 + beta-Alanine | cytosol | 4.1.1.11, 4.1.1.15 | BC1542 | -
3-aminopropanal:NAD+ oxidoreductase | NADH + 2 H+ + beta-Alanine <=> H2O + NAD + 3-Aminopropanal | cytosol | 1.2.1.-, 1.2.1.19, 1.2.1.3 | BC3555 and BC1285 | -
(R)-Pantoate:beta-alanine ligase (AMP-forming) | ATP + beta-Alanine + Pantoate => PPi + AMP + 2 H+ + PAN | cytosol | 6.3.2.1 | BC1541 | -

Subsystem: beta-Alanine metabolism